Biosynthesis of secondary metabolites - Haliotis cracherodii (black abalone) (part 1 of 2)
KEGG pathway hcra01110
Organism: Haliotis cracherodii (black abalone) (Eukaryotes > Animals > other Protostomes > Mollusks)
Derived from the reference map by orthology, which does not show that the pathway is active here.
Only part of this genome's gene assignments is listed here.
Class: Pathway map

[C5 isoprenoid biosynthesis, mevalonate pathway (module M00095, complete in this genome)]
(1) Acetyl-CoA <=> Acetoacetyl-CoA. 2 Acetyl-CoA <=> CoA + Acetoacetyl-CoA (R00238, EC 2.3.1.16, 2.3.1.9). Catalysed by acetyl-CoA C-acetyltransferase: 139474803; acetyl-CoA acyltransferase 2: 139462320; acetyl-CoA acyltransferase: 139478772; acetyl-CoA acyltransferase 1: 139470008.
(2) Acetoacetyl-CoA + Acetyl-CoA <=> (S)-3-Hydroxy-3-methylglutaryl-CoA. (S)-3-Hydroxy-3-methylglutaryl-CoA + CoA <=> Acetyl-CoA + H2O + Acetoacetyl-CoA (R01978, EC 2.3.3.10). Catalysed by hydroxymethylglutaryl-CoA synthase: 139479808.
(3) (S)-3-Hydroxy-3-methylglutaryl-CoA <=> (R)-Mevalonate. (R)-Mevalonate + CoA + 2 NADP+ <=> (S)-3-Hydroxy-3-methylglutaryl-CoA + 2 NADPH + 2 H+ (R02082, EC 1.1.1.34). Catalysed by hydroxymethylglutaryl-CoA reductase (NADPH): 139468514.
(4) (R)-Mevalonate <=> (R)-5-Phosphomevalonate. ATP + (R)-Mevalonate <=> ADP + (R)-5-Phosphomevalonate (R02245, EC 2.7.1.36). Catalysed by mevalonate kinase: 139455293.
(5) (R)-5-Phosphomevalonate <=> (R)-5-Diphosphomevalonate. ATP + (R)-5-Phosphomevalonate <=> ADP + (R)-5-Diphosphomevalonate (R03245, EC 2.7.4.2). Catalysed by phosphomevalonate kinase: 139466847.
(6) (R)-5-Diphosphomevalonate <=> Isopentenyl diphosphate. ATP + (R)-5-Diphosphomevalonate <=> ADP + Orthophosphate + Isopentenyl diphosphate + CO2 (R01121, EC 4.1.1.33). Catalysed by diphosphomevalonate decarboxylase: 139454018.
(7) Isopentenyl diphosphate <=> Dimethylallyl diphosphate (R01123, EC 5.3.3.2). Catalysed by isopentenyl-diphosphate Delta-isomerase: 139464369.

[Heme biosynthesis, animals and fungi, glycine => heme (module M00868, complete in this genome)]
(1) Glycine <=> 5-Aminolevulinate. Succinyl-CoA + Glycine <=> 5-Aminolevulinate + CoA + CO2 (R00830, EC 2.3.1.37). Catalysed by 5-aminolevulinate synthase: 139444869.
(2) 5-Aminolevulinate <=> Porphobilinogen. 2 5-Aminolevulinate <=> Porphobilinogen + 2 H2O (R00036, EC 4.2.1.24). Catalysed by porphobilinogen synthase: 139459910.
(3) Porphobilinogen <=> Hydroxymethylbilane. Reaction R00084.
(4) Hydroxymethylbilane <=> Uroporphyrinogen III. Hydroxymethylbilane <=> Uroporphyrinogen III + H2O (R03165, EC 4.2.1.75). Catalysed by uroporphyrinogen-III synthase: 139452886.
(5) Uroporphyrinogen III <=> Coproporphyrinogen III. Uroporphyrinogen III <=> Coproporphyrinogen III + 4 CO2 (R03197, EC 4.1.1.37). Catalysed by uroporphyrinogen decarboxylase: 139479958.
(6) Coproporphyrinogen III <=> Protoporphyrinogen IX. Coproporphyrinogen III + Oxygen <=> Protoporphyrinogen IX + 2 CO2 + 2 H2O (R03220, EC 1.3.3.3). Catalysed by coproporphyrinogen III oxidase: 139474846.
(7) Protoporphyrinogen IX <=> Protoporphyrin. Protoporphyrinogen IX + 3 Oxygen <=> Protoporphyrin + 3 Hydrogen peroxide (R03222, EC 1.3.3.4). Catalysed by protoporphyrinogen/coproporphyrinogen III oxidase: 139449084.
(8) Protoporphyrin <=> Heme. Protoporphyrin + Fe2+ <=> Heme + 2 H+ (R00310, EC 4.98.1.1). Catalysed by protoporphyrin/coproporphyrin ferrochelatase: 139461223.

[C10-C20 isoprenoid biosynthesis, non-plant eukaryotes (module M00367, complete in this genome)]
(1) Dimethylallyl diphosphate + Isopentenyl diphosphate <=> Geranyl diphosphate. Dimethylallyl diphosphate + Isopentenyl diphosphate <=> Diphosphate + Geranyl diphosphate (R01658, EC 2.5.1.1). Catalysed by farnesyl diphosphate synthase: 139461895; geranylgeranyl diphosphate synthase, type III: 139468947.
(2) Geranyl diphosphate + Isopentenyl diphosphate <=> trans,trans-Farnesyl diphosphate. Geranyl diphosphate + Isopentenyl diphosphate <=> Diphosphate + trans,trans-Farnesyl diphosphate (R02003, EC 2.5.1.10). Catalysed by farnesyl diphosphate synthase: 139461895; geranylgeranyl diphosphate synthase, type III: 139468947.
(3) trans,trans-Farnesyl diphosphate + Isopentenyl diphosphate <=> Geranylgeranyl diphosphate. trans,trans-Farnesyl diphosphate + Isopentenyl diphosphate <=> Diphosphate + Geranylgeranyl diphosphate (R02061, EC 2.5.1.29). Catalysed by geranylgeranyl diphosphate synthase, type III: 139468947.

[Ergocalciferol biosynthesis, FPP => ergosterol/ergocalciferol (module M00102, partly present)]
(1) trans,trans-Farnesyl diphosphate <=> Presqualene diphosphate. 2 trans,trans-Farnesyl diphosphate <=> Diphosphate + Presqualene diphosphate (R00702, EC 2.5.1.21). Catalysed by farnesyl-diphosphate farnesyltransferase: 139468108.
(2) Presqualene diphosphate <=> Squalene. Presqualene diphosphate + NADPH + H+ <=> Diphosphate + Squalene + NADP+ (R02872, EC 2.5.1.21). Catalysed by farnesyl-diphosphate farnesyltransferase: 139468108.
(3) Squalene <=> (S)-2,3-Epoxysqualene. Squalene + Oxygen + [Reduced NADPH---hemoprotein reductase] <=> (S)-2,3-Epoxysqualene + [Oxidized NADPH---hemoprotein reductase] + H2O (R02874, EC 1.14.14.17). Catalysed by squalene monooxygenase: 139478781.
(4) (S)-2,3-Epoxysqualene <=> Lanosterol (R03199, EC 5.4.99.7). Catalysed by lanosterol synthase: 139470071.
(5) Lanosterol <=> 4,4-Dimethyl-5alpha-cholesta-8,14,24-trien-3beta-ol. Lanosterol + 3 [Reduced NADPH---hemoprotein reductase] + 3 Oxygen <=> 4,4-Dimethyl-5alpha-cholesta-8,14,24-trien-3beta-ol + Formate + 3 [Oxidized NADPH---hemoprotein reductase] + 4 H2O (R05640, EC 1.14.14.154). Catalysed by sterol 14alpha-demethylase: 139464320.
(6) 4,4-Dimethyl-5alpha-cholesta-8,14,24-trien-3beta-ol <=> 14-Demethyllanosterol. 14-Demethyllanosterol + NADP+ <=> 4,4-Dimethyl-5alpha-cholesta-8,14,24-trien-3beta-ol + NADPH + H+ (R05639, EC 1.3.1.70). Catalysed by Delta14-sterol reductase (lamin-B receptor): 139442707.
(7) 14-Demethyllanosterol <=> 4alpha-Methylzymosterol-4-carboxylate. 14-Demethyllanosterol + 6 Ferrocytochrome b5 + 3 Oxygen + 6 H+ <=> 4alpha-Methylzymosterol-4-carboxylate + 6 Ferricytochrome b5 + 4 H2O (R07509, EC 1.14.18.9). Catalysed by methylsterol monooxygenase: 139465371.
(8) 4alpha-Methylzymosterol-4-carboxylate <=> 3-Keto-4-methylzymosterol. 4alpha-Methylzymosterol-4-carboxylate + NADP+ <=> 3-Keto-4-methylzymosterol + NADPH + H+ + CO2 (R07494, EC 1.1.1.170). Catalysed by sterol-4alpha-carboxylate 3-dehydrogenase (decarboxylating): 139450419.
(9) 3-Keto-4-methylzymosterol <=> 4alpha-Methylzymosterol. 3-Keto-4-methylzymosterol + NADPH + H+ <=> 4alpha-Methylzymosterol + NADP+ (R07495, EC 1.1.1.270). Catalysed by 17beta-estradiol 17-dehydrogenase / 3beta-hydroxysteroid 3-dehydrogenase: 139464246.
(10) 4alpha-Methylzymosterol <=> 4alpha-Carboxy-5alpha-cholesta-8,24-dien-3beta-ol. 4alpha-Methylzymosterol + 6 Ferrocytochrome b5 + 3 Oxygen + 6 H+ <=> 4alpha-Carboxy-5alpha-cholesta-8,24-dien-3beta-ol + 6 Ferricytochrome b5 + 4 H2O (R12403, EC 1.14.18.9). Catalysed by methylsterol monooxygenase: 139465371.
(11) 4alpha-Carboxy-5alpha-cholesta-8,24-dien-3beta-ol <=> Zymosterone. 4alpha-Carboxy-5alpha-cholesta-8,24-dien-3beta-ol + NADP+ <=> Zymosterone + NADPH + H+ + CO2 (R12404, EC 1.1.1.170). Catalysed by sterol-4alpha-carboxylate 3-dehydrogenase (decarboxylating): 139450419.
(12) Zymosterone <=> Zymosterol. Zymosterone + NADPH + H+ <=> Zymosterol + NADP+ (R12405, EC 1.1.1.270). Catalysed by 17beta-estradiol 17-dehydrogenase / 3beta-hydroxysteroid 3-dehydrogenase: 139464246.
(13) Zymosterol <=> Fecosterol. Reaction R04427.
(14) Fecosterol => Episterol. Reaction R07497.
(15) Episterol <=> 5-Dehydroepisterol. Episterol + 2 Ferrocytochrome b5 + Oxygen + 2 H+ <=> 5-Dehydroepisterol + 2 Ferricytochrome b5 + 2 H2O (R07491, EC 1.14.19.20). Catalysed by Delta7-sterol 5-desaturase: 139457578.
(16) 5-Dehydroepisterol <=> Ergosta-5,7,22,24(28)-tetraen-3beta-ol. Reaction R07506.
(17) Ergosta-5,7,22,24(28)-tetraen-3beta-ol <=> Ergosterol. Reaction R05641.
(18) Ergosterol => Vitamin D2. Ergosterol + hn <=> Vitamin D2 (R03677). Non-enzymatic.

[Ornithine-ammonia cycle (module M00978, partly present)]
(1) Ammonia <=> L-Glutamine. Reaction R00253.
(2) L-Glutamine <=> Carbamoyl phosphate. 2 ATP + L-Glutamine + HCO3- + H2O <=> 2 ADP + Orthophosphate + L-Glutamate + Carbamoyl phosphate (R00575, EC 6.3.5.5). Catalysed by carbamoyl-phosphate synthase / aspartate carbamoyltransferase / dihydroorotase: 139480512.
(3) Carbamoyl phosphate <=> L-Citrulline. Carbamoyl phosphate + L-Ornithine <=> Orthophosphate + L-Citrulline (R01398, EC 2.1.3.3). Catalysed by ornithine carbamoyltransferase: 139473746.
(4) L-Citrulline <=> N-(L-Arginino)succinate. ATP + L-Citrulline + L-Aspartate <=> AMP + Diphosphate + N-(L-Arginino)succinate (R01954, EC 6.3.4.5). Catalysed by argininosuccinate synthase: 139472958.
(5) N-(L-Arginino)succinate <=> L-Arginine. N-(L-Arginino)succinate <=> Fumarate + L-Arginine (R01086, EC 4.3.2.1). Catalysed by argininosuccinate lyase: 139456135.
(6) L-Arginine <=> CO2 + Ammonia. Reaction R13308.

[Xanthophyll cycle (module M01046, partly present)]
(1) Violaxanthin <=> Antheraxanthin. Violaxanthin + Ascorbate <=> Antheraxanthin + Dehydroascorbate + H2O (R07178, EC 1.23.5.1). Catalysed by violaxanthin de-epoxidase: 139443880.
(2) Antheraxanthin <=> Zeaxanthin. Antheraxanthin + Ascorbate <=> Zeaxanthin + Dehydroascorbate + H2O (R07179, EC 1.23.5.1). Catalysed by violaxanthin de-epoxidase: 139443880.
(3) Zeaxanthin <=> Antheraxanthin. Reaction R06946.
(4) Antheraxanthin <=> Violaxanthin. Reaction R06947.

[Further reactions]
* Obtusifoliol <=> 4alpha-Methyl-5alpha-ergosta-8,14,24(28)-trien-3beta-ol. Obtusifoliol + 3 [Reduced NADPH---hemoprotein reductase] + 3 Oxygen <=> 4alpha-Methyl-5alpha-ergosta-8,14,24(28)-trien-3beta-ol + Formate + 3 [Oxidized NADPH---hemoprotein reductase] + 4 H2O (R05731, EC 1.14.14.154). Catalysed by sterol 14alpha-demethylase: 139464320.
* 4alpha-Methylfecosterol <=> 24-Methylenelophenol (R07484, EC 5.3.3.5). Catalysed by cholestenol Delta-isomerase: 139445216.
* Delta7-Avenasterol <=> 5-Dehydroavenasterol. Delta7-Avenasterol + 2 Ferrocytochrome b5 + Oxygen + 2 H+ <=> 5-Dehydroavenasterol + 2 Ferricytochrome b5 + 2 H2O (R07486, EC 1.14.19.20). Catalysed by Delta7-sterol 5-desaturase: 139457578.
* 5-Dehydroavenasterol <=> Isofucosterol (R07487, EC 1.3.1.21). Catalysed by 7-dehydrocholesterol reductase: 139478801.
* Isofucosterol <=> beta-Sitosterol. Isofucosterol + NADPH + H+ <=> beta-Sitosterol + NADP+ (R07488, EC 1.3.1.-). Catalysed by Delta24-sterol reductase: 139478619.
* 5-Dehydroepisterol <=> 24-Methylenecholesterol (R07492, EC 1.3.1.21). Catalysed by 7-dehydrocholesterol reductase: 139478801.
* 24-Methylenecholesterol <=> Campesterol. 24-Methylenecholesterol + NADPH + H+ <=> Campesterol + NADP+ (R07493, EC 1.3.1.-). Catalysed by Delta24-sterol reductase: 139478619.
* (9S,13S,15Z)-12-Oxo-10,11-dihydrophyto-15-enoate <=> OPC8-CoA. ATP + (9S,13S,15Z)-12-Oxo-10,11-dihydrophyto-15-enoate + CoA <=> AMP + Diphosphate + OPC8-CoA (R07887, EC 6.2.1.-). Catalysed by OPC-8:0 CoA ligase 1: 139443991.
* 3-Oxo-OPC8-CoA <=> OPC6-CoA. OPC6-CoA + Acetyl-CoA <=> CoA + 3-Oxo-OPC8-CoA (R07891, EC 2.3.1.16). Catalysed by acetyl-CoA acyltransferase 1: 139470008.
* 3-Oxo-OPC6-CoA <=> OPC4-CoA. OPC4-CoA + Acetyl-CoA <=> CoA + 3-Oxo-OPC6-CoA (R07895, EC 2.3.1.16). Catalysed by acetyl-CoA acyltransferase 1: 139470008.
* 3-Oxo-OPC4-CoA <=> (+)-7-Isojasmonic acid CoA. (+)-7-Isojasmonic acid CoA + Acetyl-CoA <=> CoA + 3-Oxo-OPC4-CoA (R07899, EC 2.3.1.16). Catalysed by acetyl-CoA acyltransferase 1: 139470008.
* 4-Coumarate <=> p-Coumaroyl-CoA. ATP + 4-Coumarate + CoA <=> AMP + Diphosphate + p-Coumaroyl-CoA (R01616, EC 6.2.1.12). Catalysed by 4-coumarate--CoA ligase: 139467030.
* Caffeoyl-CoA <=> Feruloyl-CoA. S-Adenosyl-L-methionine + Caffeoyl-CoA <=> S-Adenosyl-L-homocysteine + Feruloyl-CoA (R01942, EC 2.1.1.104). Catalysed by caffeoyl-CoA O-methyltransferase: 139459141.
* Isopentenyl phosphate <=> Isopentenyl diphosphate. ATP + Isopentenyl phosphate <=> ADP + Isopentenyl diphosphate (R10093, EC 2.7.4.26). Catalysed by isopentenyl phosphate kinase: 139464365.
* 3-Methyl-2-oxobutanoic acid <=> L-Valine. L-Valine + 2-Oxoglutarate <=> 3-Methyl-2-oxobutanoic acid + L-Glutamate (R01214, EC 2.6.1.42). Catalysed by branched-chain amino acid aminotransferase: 139466723.
* (S)-3-Methyl-2-oxopentanoic acid <=> L-Isoleucine. L-Isoleucine + 2-Oxoglutarate <=> (S)-3-Methyl-2-oxopentanoic acid + L-Glutamate (R02199, EC 2.6.1.42). Catalysed by branched-chain amino acid aminotransferase: 139466723.
* L-Glutamate <=> L-Glutamyl-tRNA(Glu). tRNA(Glu) + L-Glutamate + ATP <=> L-Glutamyl-tRNA(Glu) + Diphosphate + AMP (R05578, EC 6.1.1.17). Catalysed by glutamyl-tRNA synthetase: 139447708; bifunctional glutamyl/prolyl-tRNA synthetase: 139442083.
* Glycolate + Oxygen <=> Glyoxylate + Hydrogen peroxide (R00475, EC 1.1.3.15). Catalysed by (S)-2-hydroxy-acid oxidase: 139444048.
* Glyoxylate + L-Glutamate <=> 2-Oxoglutarate + Glycine. Glycine + 2-Oxoglutarate <=> Glyoxylate + L-Glutamate (R00372, EC 2.6.1.44). Catalysed by alanine-glyoxylate transaminase / (R)-3-amino-2-methylpropionate-pyruvate transaminase: 139454539; alanine-glyoxylate transaminase / serine-glyoxylate transaminase / serine-pyruvate transaminase: 139471179.
* L-Serine + Glyoxylate <=> Hydroxypyruvate + Glycine (R00588, EC 2.6.1.45). Catalysed by alanine-glyoxylate transaminase / serine-glyoxylate transaminase / serine-pyruvate transaminase: 139471179.
* Glycine <=> Ammonia. Glycine + Tetrahydrofolate + NAD+ <=> 5,10-Methylenetetrahydrofolate + Ammonia + CO2 + NADH + H+ (R01221, EC 1.4.1.27). Catalysed by glycine cleavage system P protein (glycine dehydrogenase): 139478175; dihydrolipoyl dehydrogenase: 139445215; glycine cleavage system T protein (aminomethyltransferase): 139444927; glycine cleavage system H protein: 139454485.
* Riboflavin <=> FMN. ATP + Riboflavin <=> ADP + FMN (R00549, EC 2.7.1.26). Catalysed by riboflavin kinase: 139460664.
* FMN <=> FAD. ATP + FMN <=> Diphosphate + FAD (R00161, EC 2.7.7.2). Catalysed by FAD synthetase: 139461730.
* 4-Hydroxybenzoate + all-trans-Polyprenyl diphosphate <=> 4-Hydroxy-3-polyprenylbenzoate. all-trans-Polyprenyl diphosphate + 4-Hydroxybenzoate <=> 4-Hydroxy-3-polyprenylbenzoate + Diphosphate (R05000, EC 2.5.1.39). Catalysed by 4-hydroxybenzoate polyprenyltransferase: 139445088.
* 2-Methoxy-6-all-trans-polyprenyl-1,4-benzoquinol <=> 5-Methoxy-2-methyl-3-(all-trans-polyprenyl)benzene-1,4-diol. S-Adenosyl-L-methionine + 2-Methoxy-6-all-trans-polyprenyl-1,4-benzoquinol <=> S-Adenosyl-L-homocysteine + 5-Methoxy-2-methyl-3-(all-trans-polyprenyl)benzene-1,4-diol (R09737, EC 2.1.1.201). Catalysed by 2-methoxy-6-polyprenyl-1,4-benzoquinol methylase: 139455830.
* (22S)-22-Hydroxycampest-4-en-3-one <=> 22alpha-Hydroxy-5alpha-campestan-3-one. (22S)-22-Hydroxycampest-4-en-3-one + NADPH + H+ <=> 22alpha-Hydroxy-5alpha-campestan-3-one + NADP+ (R07447, EC 1.3.1.22). Catalysed by steroid 5-alpha-reductase: 139480044.
* D-Fructose 6-phosphate <=> D-Mannose 6-phosphate. D-Mannose 6-phosphate <=> D-Fructose 6-phosphate (R00772, EC 5.3.1.8). Catalysed by mannose-6-phosphate isomerase: 139441814.
* D-Mannose 6-phosphate <=> D-Mannose 1-phosphate (R01818, EC 5.4.2.8). Catalysed by phosphomannomutase: 139468213.
* D-Mannose 1-phosphate <=> GDP-mannose. GTP + D-Mannose 1-phosphate <=> Diphosphate + GDP-mannose (R00885, EC 2.7.7.13). Catalysed by mannose-1-phosphate guanylyltransferase: 139444912.
* L-Galactose <=> L-Galactono-1,4-lactone. L-Galactose + NAD+ <=> L-Galactono-1,4-lactone + NADH + H+ (R07675, EC 1.1.1.122). Catalysed by D-threo-aldose 1-dehydrogenase: 139462515.
* LL-2,6-Diaminoheptanedioate <=> meso-2,6-Diaminoheptanedioate (R02735, EC 5.1.1.7). Catalysed by diaminopimelate epimerase: 139451728.
* meso-2,6-Diaminoheptanedioate <=> L-Lysine. meso-2,6-Diaminoheptanedioate <=> L-Lysine + CO2 (R00451, EC 4.1.1.20). Catalysed by diaminopimelate decarboxylase: 139444348.
* 3-Phosphonopyruvate <=> Phosphonoacetaldehyde. 3-Phosphonopyruvate <=> Phosphonoacetaldehyde + CO2 (R04053, EC 4.1.1.82). Catalysed by phosphonopyruvate decarboxylase: 139467095.
* Acetyl-CoA + Oxaloacetate <=> Citrate. Citrate + CoA <=> Acetyl-CoA + H2O + Oxaloacetate (R00351, EC 2.3.3.1). Catalysed by citrate synthase: 139464919.
* (S)-Malate <=> Oxaloacetate. (S)-Malate + NAD+ <=> Oxaloacetate + NADH + H+ (R00342, EC 1.1.1.37). Catalysed by malate dehydrogenase: 139444260; malate dehydrogenase: 139456293.
* Amylose <=> Starch (R02110, EC 2.4.1.18). Catalysed by 1,4-alpha-glucan branching enzyme: 139461894.
* L-Aspartate <=> beta-Alanine. L-Aspartate <=> beta-Alanine + CO2 (R00489, EC 4.1.1.15). Catalysed by glutamate decarboxylase: 139463813.
* Phenylpyruvate <=> L-Phenylalanine. L-Phenylalanine + 2-Oxoglutarate <=> Phenylpyruvate + L-Glutamate (R00694, EC 2.6.1.1, 2.6.1.5). Catalysed by tyrosine aminotransferase: 139453973; aspartate aminotransferase, cytoplasmic: 139452348; aspartate aminotransferase, mitochondrial: 139454323.
* O-Acetyl-L-serine + Hydrogen sulfide <=> L-Cysteine. O-Acetyl-L-serine + Hydrogen sulfide <=> L-Cysteine + Acetate (R00897, EC 2.5.1.47). Catalysed by cysteine synthase: 139470903.
* 24-Methylenecholesterol <=> 24-epi-Campesterol. 24-Methylenecholesterol + NADPH + H+ <=> 24-epi-Campesterol + NADP+ (R11096, EC 1.3.1.-). Catalysed by Delta24-sterol reductase: 139478619.
* Campest-4-en-3-one <=> 5alpha-Campestan-3-one. Campest-4-en-3-one + NADPH + H+ <=> 5alpha-Campestan-3-one + NADP+ (R07429, EC 1.3.1.22). Catalysed by steroid 5-alpha-reductase: 139480044.
* trans,trans-Farnesyl diphosphate <=> ditrans,polycis-Polyprenyl diphosphate. trans,trans-Farnesyl diphosphate + n Isopentenyl diphosphate <=> ditrans,polycis-Polyprenyl diphosphate + n Diphosphate (R05556, EC 2.5.1.87). Catalysed by ditrans,polycis-polyprenyl diphosphate synthase: 139474096; dehydrodolichyl diphosphate syntase complex subunit NUS1: 139473669.
* trans,trans-Farnesyl diphosphate <=> all-trans-Decaprenyl diphosphate. trans,trans-Farnesyl diphosphate + 7 Isopentenyl diphosphate <=> all-trans-Decaprenyl diphosphate + 7 Diphosphate (R09249, EC 2.5.1.91). Catalysed by decaprenyl-diphosphate synthase subunit 1: 139463403; decaprenyl-diphosphate synthase subunit 2: 139474903.
* trans,trans-Farnesyl diphosphate <=> S-Farnesyl protein. trans,trans-Farnesyl diphosphate + Protein-cysteine <=> S-Farnesyl protein + Diphosphate (R09844, EC 2.5.1.58). Catalysed by protein farnesyltransferase subunit beta: 139442845; protein farnesyltransferase/geranylgeranyltransferase type-1 subunit alpha: 139452189.
* S-Farnesyl protein <=> Protein C-terminal S-farnesyl-L-cysteine. S-Farnesyl protein + H2O <=> Protein C-terminal S-farnesyl-L-cysteine + Peptide (R09845, EC 3.4.24.84). Catalysed by STE24 endopeptidase: 139473877; intramembrane prenyl-peptidase: 139442700.
* Protein C-terminal S-farnesyl-L-cysteine <=> Protein C-terminal S-farnesyl-L-cysteine methyl ester. S-Adenosyl-L-methionine + Protein C-terminal S-farnesyl-L-cysteine <=> S-Adenosyl-L-homocysteine + Protein C-terminal S-farnesyl-L-cysteine methyl ester (R04496, EC 2.1.1.100). Catalysed by protein-S-isoprenylcysteine O-methyltransferase: 139470892.
* Lanosterol <=> 4,4-Dimethyl-5alpha-cholesta-8,14,24-trien-3beta-ol. Lanosterol + 6 Reduced ferredoxin + 6 H+ + 3 Oxygen <=> 4,4-Dimethyl-5alpha-cholesta-8,14,24-trien-3beta-ol + Formate + 6 Oxidized ferredoxin + 4 H2O (R12323, EC 1.14.15.36). Catalysed by sterol 14alpha-demethylase: 139464320.
* Zymosterol <=> 5alpha-Cholest-8-en-3beta-ol. Zymosterol + NADPH + H+ <=> 5alpha-Cholest-8-en-3beta-ol + NADP+ (R07498, EC 1.3.1.72). Catalysed by Delta24-sterol reductase: 139478619.
* Acyl-carrier protein + Malonyl-CoA <=> Malonyl-[acyl-carrier protein]. Malonyl-CoA + Acyl-carrier protein <=> CoA + Malonyl-[acyl-carrier protein] (R01626, EC 2.3.1.39). Catalysed by [acyl-carrier-protein] S-malonyltransferase: 139449778.
* Acetyl-CoA + Oxaloacetate <=> Citrate. ATP + Citrate + CoA <=> ADP + Orthophosphate + Acetyl-CoA + Oxaloacetate (R00352, EC 2.3.3.8). Catalysed by ATP citrate (pro-S)-lyase: 139470248.
* Acetyl-CoA <=> Malonyl-CoA. ATP + Acetyl-CoA + HCO3- <=> ADP + Orthophosphate + Malonyl-CoA (R00742, EC 6.4.1.2). Catalysed by acetyl-CoA carboxylase / biotin carboxylase 1: 139475181.
* Acetaldehyde <=> Acetate. Acetaldehyde + NAD+ + H2O <=> Acetate + NADH + H+ (R00710, EC 1.2.1.3). Catalysed by aldehyde dehydrogenase (NAD+): 139474080; aldehyde dehydrogenase family 9 member A1: 139464850; aldehyde dehydrogenase family 7 member A1: 139473953.
* Propanoyl-CoA + Acetyl-CoA <=> 2-Methylacetoacetyl-CoA. Propanoyl-CoA + Acetyl-CoA <=> CoA + 2-Methylacetoacetyl-CoA (R00927, EC 2.3.1.16). Catalysed by acetyl-CoA acyltransferase 2: 139462320; acetyl-CoA acyltransferase: 139478772; acetyl-CoA acyltransferase 1: 139470008.
* cis-beta-D-Glucosyl-2-hydroxycinnamate <=> cis-2-Hydroxycinnamate. cis-beta-D-Glucosyl-2-hydroxycinnamate + H2O <=> cis-2-Hydroxycinnamate + D-Glucose (R04998, EC 3.2.1.21). Catalysed by beta-glucosidase: 139457927, 139460845, 139473780, 139473845, 139473846, 139473882, 139474396, 139474574; beta-glucosidase: 139459292.
* trans-Cinnamate <=> Cinnamoyl-CoA. ATP + trans-Cinnamate + CoA <=> AMP + Diphosphate + Cinnamoyl-CoA (R02255, EC 6.2.1.12). Catalysed by 4-coumarate--CoA ligase: 139467030.
* Acetaldehyde <=> Acetate. Acetaldehyde + NADP+ + H2O <=> Acetate + NADPH + H+ (R00711, EC 1.2.1.5). Catalysed by aldehyde dehydrogenase (NAD(P)+): 139462395.
* Very-long-chain acyl-CoA + Malonyl-CoA <=> Very-long-chain 3-oxoacyl-CoA. Very-long-chain acyl-CoA + Malonyl-CoA <=> Very-long-chain 3-oxoacyl-CoA + CO2 + CoA (R10825, EC 2.3.1.199). Catalysed by elongation of very long chain fatty acids protein 6: 139468432; elongation of very long chain fatty acids protein 2: 139479111; elongation of very long chain fatty acids protein 7: 139478924.
* Malonyl-CoA <=> Dodecanoyl-[acyl-carrier protein]. Malonyl-CoA + Acetyl-CoA <=> Dodecanoyl-[acyl-carrier protein] (R11671). Catalysed by [acyl-carrier-protein] S-malonyltransferase: 139449778.
* 4-Hydroxybenzoate + all-trans-Nonaprenyl diphosphate <=> 3-Nonaprenyl-4-hydroxybenzoate. all-trans-Nonaprenyl diphosphate + 4-Hydroxybenzoate <=> Diphosphate + 3-Nonaprenyl-4-hydroxybenzoate (R07273, EC 2.5.1.39). Catalysed by 4-hydroxybenzoate polyprenyltransferase: 139445088.
* L-Aspartate <=> Oxaloacetate. L-Aspartate + 2-Oxoglutarate <=> Oxaloacetate + L-Glutamate (R00355, EC 2.6.1.1). Catalysed by aspartate aminotransferase, cytoplasmic: 139452348; aspartate aminotransferase, mitochondrial: 139454323.
* Pyruvate <=> Phosphoenolpyruvate. ATP + Pyruvate <=> ADP + Phosphoenolpyruvate (R00200, EC 2.7.1.40). Catalysed by pyruvate kinase: 139461178.
* Pyruvate <=> Acetyl-CoA. Pyruvate + CoA + NAD+ <=> Acetyl-CoA + CO2 + NADH + H+ (R00209, EC 1.2.1.104). Catalysed by pyruvate dehydrogenase E1 component subunit alpha: 139473765; pyruvate dehydrogenase E1 component subunit beta: 139444664; dihydrolipoyl dehydrogenase: 139445215; pyruvate dehydrogenase E2 component (dihydrolipoyllysine-residue acetyltransferase): 139472016.
* Oxaloacetate <=> Phosphoenolpyruvate. GTP + Oxaloacetate <=> GDP + Phosphoenolpyruvate + CO2 (R00431, EC 4.1.1.32). Catalysed by phosphoenolpyruvate carboxykinase (GTP): 139454321.
* Oxaloacetate <=> Phosphoenolpyruvate. ITP + Oxaloacetate <=> IDP + Phosphoenolpyruvate + CO2 (R00726, EC 4.1.1.32). Catalysed by phosphoenolpyruvate carboxykinase (GTP): 139454321.
* Caffeate <=> Caffeoyl-CoA. ATP + Caffeate + CoA <=> AMP + Diphosphate + Caffeoyl-CoA (R01943, EC 6.2.1.12). Catalysed by 4-coumarate--CoA ligase: 139467030.
* Ferulate <=> Feruloyl-CoA. ATP + Ferulate + CoA <=> AMP + Diphosphate + Feruloyl-CoA (R02194, EC 6.2.1.12). Catalysed by 4-coumarate--CoA ligase: 139467030.
* Sinapyl alcohol <=> Syringyl lignin (R03919, EC 1.11.1.7). Catalysed by peroxiredoxin 6: 139458870.
* 5-Hydroxyferuloyl-CoA <=> Sinapoyl-CoA. 5-Hydroxyferuloyl-CoA + S-Adenosyl-L-methionine <=> Sinapoyl-CoA + S-Adenosyl-L-homocysteine (R06578, EC 2.1.1.104). Catalysed by caffeoyl-CoA O-methyltransferase: 139459141.
* Sinapate <=> Sinapoyl-CoA. ATP + Sinapate + CoA <=> AMP + Diphosphate + Sinapoyl-CoA (R02221, EC 6.2.1.12). Catalysed by 4-coumarate--CoA ligase: 139467030.
* 5-Hydroxyferulic acid <=> 5-Hydroxyferuloyl-CoA. 5-Hydroxyferulic acid + CoA + ATP <=> 5-Hydroxyferuloyl-CoA + AMP + Diphosphate (R06583, EC 6.2.1.12). Catalysed by 4-coumarate--CoA ligase: 139467030.
* Dopamine <=> 3,4-Dihydroxyphenylacetaldehyde. Dopamine + H2O + Oxygen <=> 3,4-Dihydroxyphenylacetaldehyde + Ammonia + Hydrogen peroxide (R04300, EC 1.4.3.4). Catalysed by monoamine oxidase: 139448854, 139468078.
* L-Tyrosine <=> 3-(4-Hydroxyphenyl)pyruvate. L-Tyrosine + H2O + Oxygen <=> 3-(4-Hydroxyphenyl)pyruvate + Ammonia + Hydrogen peroxide (R00729, EC 1.4.3.2). Catalysed by L-amino-acid oxidase: 139468855.
* L-Tyrosine <=> 3-(4-Hydroxyphenyl)pyruvate. L-Tyrosine + 2-Oxoglutarate <=> 3-(4-Hydroxyphenyl)pyruvate + L-Glutamate (R00734, EC 2.6.1.1, 2.6.1.5). Catalysed by tyrosine aminotransferase: 139453973; aspartate aminotransferase, cytoplasmic: 139452348; aspartate aminotransferase, mitochondrial: 139454323.
* L-Tyrosine <=> 3,4-Dihydroxy-L-phenylalanine. L-Tyrosine + Tetrahydrobiopterin + Oxygen <=> 3,4-Dihydroxy-L-phenylalanine + 4a-Hydroxytetrahydrobiopterin (R07212, EC 1.14.16.2). Catalysed by tyrosine 3-monooxygenase: 139474484.
* Coniferyl alcohol <=> Guaiacyl lignin (R02596, EC 1.11.1.7). Catalysed by peroxiredoxin 6: 139458870.
* 4-Coumaryl alcohol <=> p-Hydroxyphenyl lignin (R04007, EC 1.11.1.7). Catalysed by peroxiredoxin 6: 139458870.
* Dimethylallyl diphosphate <=> tRNA containing 6-isopentenyladenosine. Dimethylallyl diphosphate + tRNA adenine <=> Diphosphate + tRNA containing 6-isopentenyladenosine (R01122, EC 2.5.1.75). Catalysed by tRNA dimethylallyltransferase: 139479267.
* Menaquinone <=> Menaquinol. Menaquinone + H+ + NADH <=> Menaquinol + NAD+ (R02964, EC 1.6.5.2). Catalysed by NAD(P)H dehydrogenase (quinone): 139450098.
* Menaquinol <=> 2,3-Epoxymenaquinone. 2,3-Epoxymenaquinone + Gla protein + H2O <=> Menaquinol + Gla protein precursor + CO2 + Oxygen (R09991, EC 4.1.1.90). Catalysed by vitamin K-dependent gamma-carboxylase: 139468402.
* Phylloquinol <=> Phylloquinone. Phylloquinone + NADH + H+ <=> Phylloquinol + NAD+ (R03816, EC 1.6.5.2). Catalysed by NAD(P)H dehydrogenase (quinone): 139450098.
* Phylloquinol <=> Vitamin K1 epoxide. Gla protein + Vitamin K1 epoxide + H2O <=> Gla protein precursor + Phylloquinol + CO2 + Oxygen (R05144, EC 4.1.1.90). Catalysed by vitamin K-dependent gamma-carboxylase: 139468402.
* L-Histidine <=> Histamine. L-Histidine <=> Histamine + CO2 (R01167, EC 4.1.1.22). Catalysed by histidine decarboxylase: 139460612.
* L-Glutamate <=> 2-Oxoglutarate. 2 L-Glutamate + NAD+ <=> L-Glutamine + 2-Oxoglutarate + NADH + H+ (R00093, EC 1.4.1.14). Catalysed by glutamate synthase (NADH): 139474870.
* 2-Oxoglutarate <=> Succinyl-CoA. 2-Oxoglutarate + CoA + NAD+ <=> Succinyl-CoA + CO2 + NADH + H+ (R08549, EC 1.2.1.105). Catalysed by 2-oxoglutarate dehydrogenase E1 component: 139468161; dihydrolipoyl dehydrogenase: 139445215; 2-oxoglutarate dehydrogenase E2 component (dihydrolipoamide succinyltransferase): 139442308.
* L-Glutamate <=> L-Glutamyl 5-phosphate. ATP + L-Glutamate <=> ADP + L-Glutamyl 5-phosphate (R00239, EC 2.7.2.11). Catalysed by delta-1-pyrroline-5-carboxylate synthetase: 139452387.
* L-Glutamate <=> N-Acetyl-L-glutamate. Acetyl-CoA + L-Glutamate <=> CoA + N-Acetyl-L-glutamate (R00259, EC 2.3.1.1). Catalysed by N-acetylglutamate synthase: 139473522.
* Uroporphyrinogen I <=> Coproporphyrinogen I. Uroporphyrinogen I <=> Coproporphyrinogen I + 4 CO2 (R04972, EC 4.1.1.37). Catalysed by uroporphyrinogen decarboxylase: 139479958.
* Coproporphyrinogen III <=> Coproporphyrin III. Coproporphyrinogen III + 3 Oxygen <=> Coproporphyrin III + 3 Hydrogen peroxide (R04178, EC 1.3.3.15). Catalysed by protoporphyrinogen/coproporphyrinogen III oxidase: 139449084.
* Heme <=> Heme O. Heme + H2O + trans,trans-Farnesyl diphosphate <=> Heme O + Diphosphate (R07411, EC 2.5.1.141). Catalysed by heme o synthase: 139469227.
* Heme O <=> Heme A. Heme O + H2O + 2 Acceptor <=> Heme A + 2 Reduced acceptor (R07412, EC 1.17.99.9). Catalysed by heme a synthase: 139452518.
* 3-Phospho-D-glycerate <=> 3-Phospho-D-glyceroyl phosphate. ATP + 3-Phospho-D-glycerate <=> ADP + 3-Phospho-D-glyceroyl phosphate (R01512, EC 2.7.2.3). Catalysed by phosphoglycerate kinase: 139445019.
* 3-Phospho-D-glycerate <=> 3-Phosphonooxypyruvate. 3-Phospho-D-glycerate + NAD+ <=> 3-Phosphonooxypyruvate + NADH + H+ (R01513, EC 1.1.1.95). Catalysed by D-3-phosphoglycerate dehydrogenase / 2-oxoglutarate reductase: 139470306.
* L-Serine <=> Pyruvate. L-Serine <=> Pyruvate + Ammonia (R00220, EC 4.3.1.17, 4.3.1.19). Catalysed by threonine dehydratase: 139478484; L-serine/L-threonine ammonia-lyase: 139456334.
* O-Phospho-L-serine <=> 3-Phosphonooxypyruvate. O-Phospho-L-serine + 2-Oxoglutarate <=> 3-Phosphonooxypyruvate + L-Glutamate (R04173, EC 2.6.1.52). Catalysed by phosphoserine aminotransferase: 139460846.
* L-Serine <=> L-Cysteine. L-Serine + Hydrogen sulfide <=> L-Cysteine + H2O (R00891, EC 4.2.1.22). Catalysed by cystathionine beta-synthase: 139458244.
* L-Serine <=> L-Cystathionine. L-Serine + L-Homocysteine <=> L-Cystathionine + H2O (R01290, EC 4.2.1.22). Catalysed by cystathionine beta-synthase: 139458244.
* L-Cystathionine <=> L-Cysteine. L-Cystathionine + H2O <=> L-Cysteine + Ammonia + 2-Oxobutanoate (R01001, EC 4.4.1.1). Catalysed by cystathionine gamma-lyase: 139479981.
* L-Cystathionine <=> L-Homocysteine. L-Cystathionine + H2O <=> L-Homocysteine + Ammonia + Pyruvate (R01286, EC 4.4.1.13). Catalysed by kynurenine---oxoglutarate transaminase / cysteine-S-conjugate beta-lyase / glutamine---phenylpyruvate transaminase: 139459870.
* L-Homocysteine <=> L-Methionine. 5-Methyltetrahydrofolate + L-Homocysteine <=> Tetrahydrofolate + L-Methionine (R00946, EC 2.1.1.13). Catalysed by 5-methyltetrahydrofolate--homocysteine methyltransferase: 139441932.
* 2-Oxo-5-methylthiopentanoic acid <=> Homomethionine. 2-Oxo-5-methylthiopentanoic acid + L-Amino acid <=> Homomethionine + 2-Oxo acid (R08622, EC 2.6.1.-). Catalysed by branched-chain amino acid aminotransferase: 139466723.
* L-Homocysteine <=> L-Methionine. Betaine + L-Homocysteine <=> N,N-Dimethylglycine + L-Methionine (R02821, EC 2.1.1.5). Catalysed by betaine-homocysteine S-methyltransferase: 139474940, 139474942, 139475252.
* L-Homocysteine <=> L-Methionine. S-Methyl-L-methionine + L-Homocysteine <=> 2 L-Methionine (R11063, EC 2.1.1.10). Catalysed by homocysteine S-methyltransferase: 139448215.
* D-Glycerate <=> 2-Phospho-D-glycerate. D-Glycerate + ATP <=> 2-Phospho-D-glycerate + ADP (R08572, EC 2.7.1.165). Catalysed by glycerate 2-kinase: 139445144.
* 2-Phospho-D-glycerate <=> Phosphoenolpyruvate. 2-Phospho-D-glycerate <=> Phosphoenolpyruvate + H2O (R00658, EC 4.2.1.11). Catalysed by enolase 1/2/3: 139471246; enolase 4: 139452462.
* 2-Phospho-D-glycerate <=> 3-Phospho-D-glycerate (R01518, EC 5.4.2.11). Catalysed by 2,3-bisphosphoglycerate-dependent phosphoglycerate mutase: 139452768.
* Ammonia <=> L-Glutamine. L-Glutamine + H2O <=> L-Glutamate + Ammonia (R00256, EC 3.5.1.2, 6.3.5.5). Catalysed by glutaminase: 139476946; carbamoyl-phosphate synthase / aspartate carbamoyltransferase / dihydroorotase: 139480512.
* L-Proline <=> (S)-1-Pyrroline-5-carboxylate. L-Proline + Quinone <=> (S)-1-Pyrroline-5-carboxylate + Hydroquinone (R01253, EC 1.5.5.2). Catalysed by proline dehydrogenase: 139455884.
* ATP + Glycerol <=> ADP + sn-Glycerol 3-phosphate (R00847, EC 2.7.1.30). Catalysed by glycerol kinase: 139458097.
* ADP <=> ATP. ATP + H2O <=> ADP + Orthophosphate (R00086, EC 3.6.1.15, 3.6.1.5). Catalysed by apyrase: 139452347; nucleoside-triphosphatase: 139442576.
* ATP + 1-Acylglycerol <=> ADP + 1-Acyl-sn-glycerol 3-phosphate (R02757, EC 2.7.1.94). Catalysed by acylglycerol kinase: 139449939.
* Links 1-Acylglycerol and Glycerol. 1-Acylglycerol + H2O <=> Glycerol + Fatty acid (R01351, EC 3.1.1.23). Catalysed by acylglycerol lipase: 139444729; abhydrolase domain-containing protein 16A: 139458606.
* Links Glycerol and D-Glyceraldehyde. Glycerol + NAD+ <=> D-Glyceraldehyde + NADH + H+ (R01036, EC 1.1.1.21). Catalysed by aldehyde reductase: 139448768, 139453309, 139461711.
* Links D-Glyceraldehyde and D-Glycerate. D-Glyceraldehyde + NAD+ + H2O <=> D-Glycerate + NADH + H+ (R01752, EC 1.2.1.3). Catalysed by aldehyde dehydrogenase (NAD+): 139474080; aldehyde dehydrogenase family 9 member A1: 139464850; aldehyde dehydrogenase family 7 member A1: 139473953.
